iCN718 strain model 470.2672: ARG transport
Organism: Acinetobacter baumannii strain 470.2672
3 reactions and 1 gene.

- L-Arginine [extracellular space] + H+ [extracellular space] → L-Arginine [cytosol] + H+ [cytosol]. L arganine reversible transport via proton symport, no gene assigned.
- L-Arginine [extracellular space] + ATP C10H12N5O13P3 [cytosol] + H2O [cytosol] → ADP C10H12N5O10P2 [cytosol] + L-Arginine [cytosol] + H+ [cytosol] + Phosphate [cytosol]. L-arginine transport via ABC system (EC 3.6.3.21), no gene assigned.
- L-Arginine [extracellular space] + Ornithine [cytosol] → L-Arginine [cytosol] + Ornithine [extracellular space]. Arginine/ornithine antiporter, encoded by ABAYE2872.